A KEGG organism pathway
Organism: Ostrinia furnacalis (Asian corn borer) (Eukaryotes > Animals > Insects > Lepidoptera) (part 10 of 10)
Derived from the reference map by orthology, which does not show that the pathway is active here.

## Further reactions
  (2S,3S)-3-Hydroxy-2-methylbutanoyl-CoA <=> 2-Methylbut-2-enoyl-CoA. (2S,3S)-3-Hydroxy-2-methylbutanoyl-CoA <=> 2-Methylbut-2-enoyl-CoA + H2O (R04204, EC 4.2.1.17). Catalysed by enoyl-CoA hydratase: Echs1; enoyl-CoA hydratase / long-chain 3-hydroxyacyl-CoA dehydrogenase: Mtpalpha.
  2-Methylbut-2-enoyl-CoA <=> (S)-2-Methylbutanoyl-CoA. (S)-2-Methylbutanoyl-CoA + Acceptor <=> 2-Methylbut-2-enoyl-CoA + Reduced acceptor (R03172, EC 1.3.8.1, 1.3.8.5, 1.3.8.7). Catalysed by butyryl-CoA dehydrogenase: Arc42; acyl-CoA dehydrogenase: Mcad; short-chain 2-methylacyl-CoA dehydrogenase: Acade.
  2-Aminoethylphosphonate <=> CMP-2-aminoethylphosphonate. CTP + 2-Aminoethylphosphonate <=> Diphosphate + CMP-2-aminoethylphosphonate (R04247, EC 2.7.7.14). Catalysed by ethanolamine-phosphate cytidylyltransferase: Pect.
  CMP-2-aminoethylphosphonate <=> Diacylglyceryl-2-aminoethylphosphonate. CMP-2-aminoethylphosphonate + 1,2-Diacyl-sn-glycerol <=> CMP + Diacylglyceryl-2-aminoethylphosphonate (R04920, EC 2.7.8.1). Catalysed by ethanolaminephosphotransferase: 114354177, 114358013, 114361603; choline/ethanolamine phosphotransferase: bbc.
  O-1-Alk-1-enyl-2-acyl-sn-glycero-3-phosphoethanolamine <=> 1-Alkyl-2-acylglycerophosphoethanolamine. 1-Alkyl-2-acylglycerophosphoethanolamine + 2 Ferrocytochrome b5 + Oxygen + 2 H+ <=> O-1-Alk-1-enyl-2-acyl-sn-glycero-3-phosphoethanolamine + 2 Ferricytochrome b5 + 2 H2O (R04571, EC 1.14.19.77). Catalysed by plasmanylethanolamine desaturase: Kua (114355799).
  O-1-Alk-1-enyl-2-acyl-sn-glycero-3-phosphoethanolamine <=> 1-Alkenyl-2-acylglycerol. O-1-Alk-1-enyl-2-acyl-sn-glycero-3-phosphoethanolamine + CMP <=> 1-Alkenyl-2-acylglycerol + CDP-ethanolamine (R07384, EC 2.7.8.1). Catalysed by ethanolaminephosphotransferase: 114354177, 114358013, 114361603; choline/ethanolamine phosphotransferase: bbc.
  O-1-Alk-1-enyl-2-acyl-sn-glycero-3-phosphoethanolamine <=> 2-Acyl-1-(1-alkenyl)-sn-glycero-3-phosphate. O-1-Alk-1-enyl-2-acyl-sn-glycero-3-phosphoethanolamine + H2O <=> 2-Acyl-1-(1-alkenyl)-sn-glycero-3-phosphate + Ethanolamine (R07385, EC 3.1.4.4). Catalysed by phospholipase D1/2: Pld; phospholipase D3/4: 114352697.
  Phosphatidylinositol-3,4,5-trisphosphate <=> 1-Phosphatidyl-D-myo-inositol 4,5-bisphosphate. Phosphatidylinositol-3,4,5-trisphosphate + H2O <=> 1-Phosphatidyl-D-myo-inositol 4,5-bisphosphate + Orthophosphate (R04513, EC 3.1.3.67). Catalysed by phosphatidylinositol-3,4,5-trisphosphate 3-phosphatase and dual-specificity protein phosphatase PTEN: Pten.
  Phosphatidylinositol-3,4,5-trisphosphate <=> 1-Phosphatidyl-D-myo-inositol 4,5-bisphosphate. ATP + 1-Phosphatidyl-D-myo-inositol 4,5-bisphosphate <=> ADP + Phosphatidylinositol-3,4,5-trisphosphate (R04545, EC 2.7.1.153). Catalysed by phosphatidylinositol-4,5-bisphosphate 3-kinase catalytic subunit alpha/beta/delta: Pi3K92E (114366083).
  N-Acetyl-D-galactosaminyl-(N-acetylneuraminyl)-D-galactosyl-D-glucosylceramide <=> GM3. N-Acetyl-D-galactosaminyl-(N-acetylneuraminyl)-D-galactosyl-D-glucosylceramide + H2O <=> GM3 + N-Acetyl-D-galactosamine (R04586, EC 3.2.1.52). Catalysed by hexosaminidase: Hexo1, 114359949, GlcNAcase3, 114365837.
  5-Hydroxyindoleacetaldehyde <=> 5-Hydroxyindoleacetate. 5-Hydroxyindoleacetaldehyde + NAD+ + H2O <=> 5-Hydroxyindoleacetate + H+ + NADH (R04903, EC 1.2.1.3). Catalysed by aldehyde dehydrogenase (NAD+): Aldh, 114357983, 114357984; aldehyde dehydrogenase family 7 member A1: Aldh7A1.
  5-Hydroxykynurenamine <=> 4,6-Dihydroxyquinoline. 5-Hydroxykynurenamine + H2O + Oxygen <=> 4,6-Dihydroxyquinoline + Ammonia + Hydrogen peroxide + H2O (R04908, EC 1.4.3.4). Catalysed by monoamine oxidase: shps.
  5-Hydroxykynurenamine <=> 5-Hydroxykynurenine. 5-Hydroxykynurenamine + CO2 <=> 5-Hydroxykynurenine (R04909, EC 4.1.1.28). Catalysed by aromatic-L-amino-acid/L-tryptophan decarboxylase: 114354521, 114354577.
  Se-Methyl-L-selenocysteine <=> Methaneselenol. Se-Methyl-L-selenocysteine + H2O <=> Pyruvate + Ammonia + Methaneselenol (R09366, EC 4.4.1.1, 4.4.1.13). Catalysed by kynurenine---oxoglutarate transaminase / cysteine-S-conjugate beta-lyase / glutamine---phenylpyruvate transaminase: Kyat; cystathionine gamma-lyase: Cth.
  L-Selenocystathionine <=> Selenohomocysteine. L-Selenocystathionine + H2O <=> Selenohomocysteine + Ammonia + Pyruvate (R04941, EC 4.4.1.13). Catalysed by kynurenine---oxoglutarate transaminase / cysteine-S-conjugate beta-lyase / glutamine---phenylpyruvate transaminase: Kyat.
  L-Selenomethionine <=> Methaneselenol. L-Selenomethionine + H2O <=> Methaneselenol + Ammonia + 2-Oxobutanoate (R04770, EC 4.4.1.1). Catalysed by cystathionine gamma-lyase: Cth.
  L-Selenomethionine <=> Selenomethionyl-tRNA(Met). ATP + L-Selenomethionine + tRNA(Met) <=> AMP + Diphosphate + Selenomethionyl-tRNA(Met) (R04773, EC 6.1.1.10). Catalysed by methionyl-tRNA synthetase: MetRS (114350185), MetRS-m (114355398), 114361293.
  D-Urobilinogen <=> Bilirubin beta-diglucuronide. Bilirubin beta-diglucuronide + 2 H2O + 3 Reduced acceptor <=> D-Urobilinogen + 2 D-Glucuronate + 3 Acceptor (R04979, EC 3.2.1.31). Catalysed by beta-glucuronidase: 114356996.
  GA2 <=> Lactosylceramide. GA2 + H2O <=> Lactosylceramide + N-Acetyl-D-galactosamine (R03492, EC 3.2.1.52). Catalysed by hexosaminidase: Hexo1, 114359949, GlcNAcase3, 114365837.
  trans-3-Chloroacrylic acid <=> trans-3-Chloroallyl aldehyde. trans-3-Chloroallyl aldehyde + H2O <=> trans-3-Chloroacrylic acid + 2 H+ (R05237, EC 1.2.1.3). Catalysed by aldehyde dehydrogenase (NAD+): Aldh, 114357983, 114357984.
  trans-3-Chloroallyl aldehyde <=> trans-3-Chloro-2-propene-1-ol. trans-3-Chloro-2-propene-1-ol + NAD+ <=> trans-3-Chloroallyl aldehyde + NADH + H+ (R05233, EC 1.1.1.1). Catalysed by S-(hydroxymethyl)glutathione dehydrogenase / alcohol dehydrogenase: Fdh.
  cis-3-Chloroacrylic acid <=> cis-3-Chloroallyl aldehyde. cis-3-Chloroallyl aldehyde + H2O <=> cis-3-Chloroacrylic acid + 2 H+ (R05238, EC 1.2.1.3). Catalysed by aldehyde dehydrogenase (NAD+): Aldh, 114357983, 114357984.
  cis-3-Chloroallyl aldehyde <=> cis-3-Chloro-2-propene-1-ol. cis-3-Chloro-2-propene-1-ol + NAD+ <=> cis-3-Chloroallyl aldehyde + NADH + H+ (R05234, EC 1.1.1.1). Catalysed by S-(hydroxymethyl)glutathione dehydrogenase / alcohol dehydrogenase: Fdh.
  Chloroacetic acid <=> Chloroacetaldehyde. Chloroacetaldehyde + NAD+ + H2O <=> Chloroacetic acid + NADH + H+ (R05286, EC 1.2.1.3). Catalysed by aldehyde dehydrogenase (NAD+): Aldh, 114357983, 114357984.
  Reduced riboflavin <=> Riboflavin. Reduced riboflavin + NADP+ <=> Riboflavin + NADPH + H+ (R05707, EC 1.5.1.30). Catalysed by biliverdin reductase / flavin reductase: 114353154.
  1-Phosphatidyl-1D-myo-inositol 3,5-bisphosphate <=> 1-Phosphatidyl-1D-myo-inositol 3-phosphate. ATP + 1-Phosphatidyl-1D-myo-inositol 3-phosphate <=> ADP + 1-Phosphatidyl-1D-myo-inositol 3,5-bisphosphate (R05802, EC 2.7.1.150). Catalysed by 1-phosphatidylinositol-3-phosphate 5-kinase: fab1 (114356344).
  Forssman antigen <=> Globoside. H2O + Forssman antigen <=> N-Acetyl-D-galactosamine + Globoside (R05966, EC 3.2.1.49). Catalysed by alpha-N-acetylgalactosaminidase: 114351665.
  L-Allothreonine <=> Glycine. L-Allothreonine <=> Glycine + Acetaldehyde (R06171, EC 4.1.2.48). Catalysed by threonine aldolase: 114353815, 114356070.
  15(S)-HPETE <=> (15S)-15-Hydroxy-5,8,11-cis-13-trans-eicosatetraenoate. 2 Glutathione + 15(S)-HPETE <=> Glutathione disulfide + (15S)-15-Hydroxy-5,8,11-cis-13-trans-eicosatetraenoate + H2O (R07035, EC 1.11.1.12). Catalysed by phospholipid-hydroperoxide glutathione peroxidase: Gtpx.
  D-Arabitol <=> D-Xylulose. D-Arabitol + NADP+ <=> D-Xylulose + NADPH + H+ (R07143, EC 1.1.1.287). Catalysed by D-arabinitol dehydrogenase (NADP+): 114365938.
  D-Arabitol <=> D-Ribulose. D-Arabitol + NADP+ <=> D-Ribulose + NADPH + H+ (R07144, EC 1.1.1.287). Catalysed by D-arabinitol dehydrogenase (NADP+): 114365938.
  1-(1-Alkenyl)-sn-glycero-3-phosphoethanolamine <=> O-1-Alk-1-enyl-2-acyl-sn-glycero-3-phosphoethanolamine. O-1-Alk-1-enyl-2-acyl-sn-glycero-3-phosphoethanolamine + H2O <=> 1-(1-Alkenyl)-sn-glycero-3-phosphoethanolamine + Carboxylate (R07379, EC 3.1.1.4). Catalysed by secretory phospholipase A2: 114350435, 114353010, GXIVsPLA2, 114362987; phospholipase B1, membrane-associated: 114357804; calcium-independent phospholipase A2: iPLA2-VIA.
  9-cis-Retinal <=> 9-cis-Retinoic acid. 9-cis-Retinal + NAD+ + H2O <=> 9-cis-Retinoic acid + NADH + H+ (R08385, EC 1.2.1.36). Catalysed by retinal dehydrogenase: 114364018, 114364019.
  9-cis-Retinol <=> 9-cis-Retinal. 9-cis-Retinol + NADP+ <=> 9-cis-Retinal + NADPH + H+ (R08383, EC 1.1.1.-). Catalysed by dehydrogenase/reductase SDR family member 4: 114365094; retinol dehydrogenase 12: 114351955, 114355727, 114355740, 114355898, 114356134, 114356232, 114363812, 114365907, 114366011, 114366163, 114366164.
  N-Acetyl-D-galactosamine <=> N-Acetyl-alpha-D-galactosamine 1-phosphate. N-Acetyl-D-galactosamine + ATP <=> N-Acetyl-alpha-D-galactosamine 1-phosphate + ADP (R08967, EC 2.7.1.157). Catalysed by N-acetylgalactosamine kinase: Galk (114357140).
  Prostaglandin F2alpha <=> Prostaglandin H2. Thioredoxin + Prostaglandin H2 <=> Thioredoxin disulfide + Prostaglandin F2alpha (R09506, EC 1.11.1.20). Catalysed by prostamide/prostaglandin F2alpha synthase: 114352771.
  FADH2 <=> FAD. FAD + NADPH + H+ <=> FADH2 + NADP+ (R09520, EC 1.5.1.30). Catalysed by biliverdin reductase / flavin reductase: 114353154.
  Phosphatidylinositol-3,4,5-trisphosphate <=> 1-Phosphatidyl-1D-myo-inositol 3,4-bisphosphate. Phosphatidylinositol-3,4,5-trisphosphate + H2O <=> 1-Phosphatidyl-1D-myo-inositol 3,4-bisphosphate + Orthophosphate (R09827, EC 3.1.3.36). Catalysed by inositol polyphosphate 5-phosphatase INPP5B/F: Ocrl; synaptojanin: Synj.
  Leukotriene C4 <=> Leukotriene D4. Leukotriene C4 + H2O <=> Leukotriene D4 + L-Glutamate (R09875, EC 3.4.19.14). Catalysed by gamma-glutamyltranspeptidase / glutathione hydrolase / leukotriene-C4 hydrolase: 114355934, 114356874.
  2,3-Epoxymenaquinone <=> Menaquinol. 2,3-Epoxymenaquinone + Gla protein + H2O <=> Menaquinol + Gla protein precursor + CO2 + Oxygen (R09991, EC 4.1.1.90). Catalysed by vitamin K-dependent gamma-carboxylase: 114358170.
  2,3-Epoxymenaquinone <=> Menaquinone. 2,3-Epoxymenaquinone + Dithiothreitol <=> Menaquinone + Oxidized dithiothreitol + H2O (R09992, EC 1.17.4.4). Catalysed by vitamin-K-epoxide reductase (warfarin-sensitive): Vkor.
  Very-long-chain (3R)-3-hydroxyacyl-CoA <=> Very-long-chain 3-oxoacyl-CoA. Very-long-chain (3R)-3-hydroxyacyl-CoA + NADP+ <=> Very-long-chain 3-oxoacyl-CoA + NADPH + H+ (R10826, EC 1.1.1.330). Catalysed by 17beta-estradiol 17-dehydrogenase / very-long-chain 3-oxoacyl-CoA reductase: spidey.
  Very-long-chain (3R)-3-hydroxyacyl-CoA <=> Very-long-chain trans-2,3-dehydroacyl-CoA. Very-long-chain (3R)-3-hydroxyacyl-CoA <=> Very-long-chain trans-2,3-dehydroacyl-CoA + H2O (R10827, EC 4.2.1.134). Catalysed by very-long-chain (3R)-3-hydroxyacyl-CoA dehydratase: 114350964, Hacd1 (114354320), Hacd2 (114354624).
  1-Phosphatidyl-1D-myo-inositol 3,5-bisphosphate <=> 1-Phosphatidyl-1D-myo-inositol 5-phosphate. 1-Phosphatidyl-1D-myo-inositol 3,5-bisphosphate + H2O <=> 1-Phosphatidyl-1D-myo-inositol 5-phosphate + Orthophosphate (R10928, EC 3.1.3.95). Catalysed by myotubularin-related protein 1/2: mtm (114359908); myotubularin-related protein 3/4: 114352144; myotubularin-related protein 6/7/8: Mtmr6 (114350544).
  1-Phosphatidyl-1D-myo-inositol 5-phosphate <=> 1-Phosphatidyl-D-myo-inositol 4,5-bisphosphate. ATP + 1-Phosphatidyl-1D-myo-inositol 5-phosphate <=> ADP + 1-Phosphatidyl-D-myo-inositol 4,5-bisphosphate (R05803, EC 2.7.1.149). Catalysed by 1-phosphatidylinositol-5-phosphate 4-kinase: PIP4K (114354636).
  (S)-2-Aminobutanoate <=> 2-Oxobutanoate. (S)-2-Aminobutanoate + 2-Oxoglutarate <=> 2-Oxobutanoate + L-Glutamate (R10991, EC 2.6.1.42). Catalysed by branched-chain amino acid aminotransferase: Bcat.
  (S)-2-Aminobutanoate <=> 2-Oxobutanoate. L-Alanine + 2-Oxobutanoate <=> Pyruvate + (S)-2-Aminobutanoate (R10992, EC 2.6.1.44). Catalysed by alanine-glyoxylate transaminase / (R)-3-amino-2-methylpropionate-pyruvate transaminase: 114356349.
  (S)-2-Aminobutanoate <=> gamma-L-Glutamyl-L-2-aminobutyrate. ATP + L-Glutamate + (S)-2-Aminobutanoate <=> ADP + Orthophosphate + gamma-L-Glutamyl-L-2-aminobutyrate (R10993, EC 6.3.2.2). Catalysed by glutamate---cysteine ligase catalytic subunit: Gclc; glutamate---cysteine ligase regulatory subunit: Gclm.
  gamma-L-Glutamyl-L-2-aminobutyrate <=> Ophthalmate. ATP + gamma-L-Glutamyl-L-2-aminobutyrate + Glycine <=> ADP + Orthophosphate + Ophthalmate (R10994, EC 6.3.2.3). Catalysed by glutathione synthase: 114364085.
  1-Phosphatidyl-1D-myo-inositol 3,5-bisphosphate <=> 1-Phosphatidyl-1D-myo-inositol 3-phosphate. 1-Phosphatidyl-1D-myo-inositol 3,5-bisphosphate + H2O <=> 1-Phosphatidyl-1D-myo-inositol 3-phosphate + Orthophosphate (R12124, EC 3.1.3.-). Catalysed by phosphatidylinositol 3,5-bisphosphate 5-phosphatase: FIG4 (114362070).
  Polyprenol <=> Dolichol. Dolichol + NADP+ <=> Polyprenol + NADPH + H+ (R12299, EC 1.3.1.94). Catalysed by 3-oxo-5-alpha-steroid 4-dehydrogenase 3 / polyprenol reductase: 114364468.
  Dolichol <=> Dolichyl phosphate. CTP + Dolichol <=> CDP + Dolichyl phosphate (R01018, EC 2.7.1.108). Catalysed by dolichol kinase: Dolk (114354198).
  Dolichal <=> ditrans,polycis-Polyprenal. Dolichal + NADP+ <=> ditrans,polycis-Polyprenal + NADPH + H+ (R13444, EC 1.3.1.94). Catalysed by 3-oxo-5-alpha-steroid 4-dehydrogenase 3 / polyprenol reductase: 114364468.
  C22972 <=> C22966 + Hexadecanoic acid. C22972 + H2O <=> C22966 + Hexadecanoic acid (R12687, EC 3.-.-.-). Catalysed by GPI inositol-deacylase: PGAP1.
  C22966 <=> C22967. C22966 + H2O <=> C22967 + Unsaturated fatty acid (R13395, EC 3.1.1.-). Catalysed by post-GPI attachment to proteins factor 3: PGAP3.
  Acyl-[acyl-carrier protein] + Malonyl-[acyl-carrier protein] <=> 3-Oxoacyl-[acyl-carrier protein] + CO2 + Acyl-carrier protein (R02768, EC 2.3.1.179). Catalysed by 3-oxoacyl-[acyl-carrier-protein] synthase II: 114355019.

## Other genes on the map
  114363907: cytochrome b-c1 complex subunit Rieske, mitochondrial [K00411; EC 7.1.1.8]
  114365037: uncharacterized protein LOC114365037 [K00411; EC 7.1.1.8]
  Cyt-c1 (114351132): cytochrome c1, heme protein, mitochondrial isoform X1 [K00413]
  UQCR-C2 (114359879): cytochrome b-c1 complex subunit 2, mitochondrial isoform X1 [K00415]
  114350594: cytochrome b-c1 complex subunit 6, mitochondrial-like [K00416]
  114351284: cytochrome b-c1 complex subunit 6, mitochondrial-like [K00416]
  Uccr (114351762): cytochrome b-c1 complex subunit 7-like [K00417]
  114366208: cytochrome b-c1 complex subunit 8-like [K00418]
  UQCR-Q (114366214): cytochrome b-c1 complex subunit 8-like [K00418]
  ox (114358992): cytochrome b-c1 complex subunit 9 [K00419]
  Uqcr11 (114352385): cytochrome b-c1 complex subunit 10-like [K00420]
  114350965: stearoyl-CoA desaturase 5-like [K00507; EC 1.14.19.1]
  114352303: acyl-CoA desaturase-like [K00507; EC 1.14.19.1]
  114353488: acyl-CoA Delta(11) desaturase-like [K00507; EC 1.14.19.1]
  114354465: acyl-CoA desaturase-like [K00507; EC 1.14.19.1]
  114355528: acyl-CoA Delta(11) desaturase-like [K00507; EC 1.14.19.1]
  114356613: stearoyl-CoA desaturase 5-like [K00507; EC 1.14.19.1]
  114357286: acyl-CoA Delta(11) desaturase-like [K00507; EC 1.14.19.1]
  114358537: acyl-CoA desaturase-like isoform X1 [K00507; EC 1.14.19.1]
  114360176: acyl-CoA Delta(11) desaturase-like [K00507; EC 1.14.19.1]
  114361944: acyl-CoA Delta(11) desaturase-like [K00507; EC 1.14.19.1]
  114361947: delta(9)-fatty-acid desaturase fat-6-like [K00507; EC 1.14.19.1]
  114361948: (11Z)-hexadec-11-enoyl-CoA conjugase-like [K00507; EC 1.14.19.1]
  Desat3 (114361951): acyl-CoA Delta(11) desaturase-like [K00507; EC 1.14.19.1]
  114361952: acyl-CoA Delta(11) desaturase-like [K00507; EC 1.14.19.1]
  BmorPDSN (114361963): acyl-CoA Delta(11) desaturase isoform X1 [K00507; EC 1.14.19.1]
  114363234: acyl-CoA Delta(11) desaturase-like [K00507; EC 1.14.19.1]
  DESAT4 (114364238): acyl-CoA Delta(11) desaturase isoform X1 [K00507; EC 1.14.19.1]
  Hsepi (114351332): D-glucuronyl C5-epimerase [K01793; EC 5.1.3.17]
  114349908: ATP synthase subunit b, mitochondrial-like [K02127]
  ATPsynB (114352945): ATP synthase subunit b, mitochondrial [K02127]
  ATPsynC (114353963): ATP synthase lipid-binding protein, mitochondrial [K02128]
  114352582: uncharacterized protein LOC114352582 [K02129]
  ATPsynE (114352625): ATP synthase subunit e, mitochondrial [K02129]
  ATPsynF (114356048): putative ATP synthase subunit f, mitochondrial [K02130]
  ATPsynCF6 (114355159): ATP synthase-coupling factor 6, mitochondrial [K02131]
  114351008: ATP synthase subunit alpha, mitochondrial-like [K02132]
  114351019: ATP synthase subunit alpha, mitochondrial [K02132]
  114356404: ATP synthase subunit beta, mitochondrial-like isoform X1 [K02133; EC 7.1.2.2]
  Atpsyn-beta (114358553): ATP synthase subunit beta, mitochondrial isoform X1 [K02133; EC 7.1.2.2]
  ATPsyndelta (114364223): ATP synthase subunit delta, mitochondrial [K02134]
  114352904: protein stunted-like [K02135]
  sun (114359445): protein stunted-like isoform X1 [K02135]
  114350196: ATP synthase subunit gamma, mitochondrial-like [K02136]
  114355825: ATP synthase subunit gamma, mitochondrial-like [K02136]
  114355826: ATP synthase subunit gamma, mitochondrial-like [K02136]
  114363213: ATP synthase subunit O, mitochondrial-like [K02137]
  ATPsynO (114364145): ATP synthase subunit O, mitochondrial [K02137]
  ATPsynD (114350820): ATP synthase subunit d, mitochondrial [K02138]
  114356387: ATP synthase subunit d, mitochondrial-like [K02138]
  ATPsynG (114353275): ATP synthase subunit g, mitochondrial [K02140]
  114354006: ATP synthase subunit g, mitochondrial-like [K02140]
  VhaSFD (114358813): V-type proton ATPase subunit H isoform X1 [K02144]
  114349659: V-type proton ATPase catalytic subunit A [K02145; EC 7.1.2.2]
  VhaAC39-1 (114354549): V-type proton ATPase subunit d [K02146]
  Vha55 (114361397): V-type proton ATPase subunit B [K02147]
  Vha44 (114355832): V-type proton ATPase subunit C isoform X1 [K02148]
  114354625: V-type proton ATPase subunit D 1-like [K02149]
  114362533: V-type proton ATPase subunit D isoform X1 [K02149]
  Vha26 (114366602): V-type proton ATPase subunit E [K02150]
  Vha14-1 (114350972): V-type proton ATPase subunit F [K02151]
  Vha13 (114356026): V-type proton ATPase subunit G [K02152]
  114354800: V-type proton ATPase subunit e-like [K02153]
  114358068: V-type proton ATPase subunit e 2-like [K02153]
  114352936: V-type proton ATPase 116 kDa subunit a-like [K02154]
  114357797: V-type proton ATPase 116 kDa subunit a-like [K02154]
  114365038: V-type proton ATPase 116 kDa subunit a-like [K02154]
  Vha100-2 (114365191): V-type proton ATPase 116 kDa subunit a isoform X1 [K02154]
  VATPc (114364479): V-type proton ATPase 16 kDa proteolipid subunit [K02155]
  Cox11 (114359842): cytochrome c oxidase assembly protein COX11, mitochondrial [K02258]
  114360466: cytochrome c oxidase copper chaperone [K02260]
  114356032: cytochrome c oxidase subunit 4 isoform 1, mitochondrial-like [K02263]
  114356035: cytochrome c oxidase subunit 4 isoform 1, mitochondrial-like [K02263]
  COX5A (114357131): cytochrome c oxidase subunit 5A, mitochondrial [K02264]
  114351536: cytochrome c oxidase subunit 5B, mitochondrial-like [K02265]
  114355178: cytochrome c oxidase subunit 5B, mitochondrial-like [K02265]
  114355638: uncharacterized protein LOC114355638 [K02266]
  114356892: cytochrome c oxidase subunit 6A1, mitochondrial-like [K02266]
  114359839: cytochrome c oxidase subunit 6B1 [K02267]
  114359840: cytochrome c oxidase subunit 6b-2-like [K02267]
  cype (114354911): cytochrome c oxidase subunit 6C-like [K02268]
  114350285: uncharacterized protein LOC114350285 [K02270]
  114363454: uncharacterized protein LOC114363454 [K02270]
  114350284: cytochrome c oxidase subunit 7C, mitochondrial-like [K02272]
  114351791: uncharacterized protein LOC114351791 [K02272]
  114353239: uncharacterized protein LOC114353239 [K02273]
  Oscillin (114358905): glucosamine-6-phosphate isomerase isoform X1 [K02564; EC 3.5.99.6]
  sfl (114358519): bifunctional heparan sulfate N-deacetylase/N-sulfotransferase [K02577; EC 3.5.1.-, 2.8.2.8]
  114360686: acetyl-coenzyme A transporter 1 [K03372; EC 2.3.1.-]
  VhaPPA1-1 (114358373): V-type proton ATPase 21 kDa proteolipid subunit [K03661]
  VhaAC45 (114353846): LOW QUALITY PROTEIN: V-type proton ATPase subunit S1-like [K03662]
  114353857: uncharacterized protein LOC114353857 [K03662]
  114351246: NADH dehydrogenase [ubiquinone] iron-sulfur protein 4, mitochondrial-like [K03937]
  114351252: NADH dehydrogenase [ubiquinone] iron-sulfur protein 4, mitochondrial-like [K03937]
  114361868: NADH dehydrogenase [ubiquinone] iron-sulfur protein 5-like [K03938]
  114361873: NADH dehydrogenase [ubiquinone] iron-sulfur protein 5-like [K03938]
  ND-13A (114364708): NADH dehydrogenase [ubiquinone] iron-sulfur protein 6, mitochondrial isoform X1 [K03939]
  114359121: uncharacterized protein LOC114359121 [K03945]
  ND-B8 (114356839): NADH dehydrogenase [ubiquinone] 1 alpha subcomplex subunit 2 [K03946]
  ND-MLRQ (114350499): cytochrome c oxidase subunit NDUFA4 [K03948]
  ND-13B (114351927): NADH dehydrogenase [ubiquinone] 1 alpha subcomplex subunit 5 [K03949]
  114354590: NADH dehydrogenase [ubiquinone] 1 alpha subcomplex subunit 6-like [K03950]
  114354599: NADH dehydrogenase [ubiquinone] 1 alpha subcomplex subunit 6 [K03950]
  114361921: NADH dehydrogenase [ubiquinone] 1 alpha subcomplex subunit 7-like [K03951]
  114362100: basic proline-rich protein-like [K03951]
  114354231: NADH dehydrogenase [ubiquinone] 1 alpha subcomplex subunit 8 isoform X1 [K03952]
  114364516: NADH dehydrogenase [ubiquinone] 1 alpha subcomplex subunit 8-like [K03952]
  ND-39 (114365107): NADH dehydrogenase [ubiquinone] 1 alpha subcomplex subunit 9, mitochondrial [K03953]
  ND-42 (114364088): NADH dehydrogenase [ubiquinone] 1 alpha subcomplex subunit 10, mitochondrial isoform X1 [K03954]
  ND-ACP (114364618): acyl carrier protein, mitochondrial isoform X1 [K03955]
  114356512: NADH dehydrogenase [ubiquinone] 1 alpha subcomplex subunit 11-like [K03956]
  ND-B14.7 (114365711): NADH dehydrogenase [ubiquinone] 1 alpha subcomplex subunit 11 [K03956]
  ND-MNLL (114351825): uncharacterized protein LOC114351825 [K03957]
  114364345: uncharacterized protein LOC114364345 [K03957]
  114363990: NADH dehydrogenase [ubiquinone] 1 beta subcomplex subunit 2, mitochondrial-like [K03958]
  ND-B12 (114357123): NADH dehydrogenase [ubiquinone] 1 beta subcomplex subunit 3 [K03959]
  114361803: uncharacterized protein LOC114361803 [K03960]
  114361804: uncharacterized protein LOC114361804 [K03960]
  ND-SGDH (114355429): NADH dehydrogenase [ubiquinone] 1 beta subcomplex subunit 5, mitochondrial [K03961]
  ND-B17 (114351921): uncharacterized protein LOC114351921 [K03962]
  ND-B18 (114355495): NADH dehydrogenase [ubiquinone] 1 beta subcomplex subunit 7-like [K03963]
  ND-ASHI (114364588): NADH dehydrogenase [ubiquinone] 1 beta subcomplex subunit 8, mitochondrial [K03964]
  114353328: NADH dehydrogenase [ubiquinone] 1 beta subcomplex subunit 9-like isoform X1 [K03965]
  ND-B22 (114364782): NADH dehydrogenase [ubiquinone] 1 beta subcomplex subunit 9 [K03965]
  ND-PDSW (114356872): NADH dehydrogenase [ubiquinone] 1 beta subcomplex subunit 10 [K03966]
  ND-B14.5B (114358929): NADH dehydrogenase [ubiquinone] 1 subunit C2 [K03968]
  GAA1 (114364848): glycosylphosphatidylinositol anchor attachment 1 protein [K05289]
  PIG-K (114359648): putative GPI-anchor transamidase [K05290]
  PIG-S (114352543): GPI transamidase component PIG-S isoform X1 [K05291]
  PIG-T (114364392): GPI transamidase component PIG-T [K05292]
  PIG-U (114349812): phosphatidylinositol glycan anchor biosynthesis class U protein [K05293]
  114352757: cytochrome c [K08738]
  NP15.6 (114350461): NADH dehydrogenase [ubiquinone] 1 beta subcomplex subunit 11, mitochondrial [K11351]
  ND-B17.2 (114350203): probable NADH dehydrogenase [ubiquinone] 1 alpha subcomplex subunit 12 [K11352]
  114362161: probable NADH dehydrogenase [ubiquinone] 1 alpha subcomplex subunit 12 [K11352]
  ND-B16.6 (114354627): NADH dehydrogenase [ubiquinone] 1 alpha subcomplex subunit 13 [K11353]
  Cyp307a1 (114359032): cytochrome P450 307a1 [K14939]
  Pfrx (114364596): 6-phosphofructo-2-kinase/fructose-2, 6-bisphosphatase isoform X1 [K19029; EC 2.7.1.105, 3.1.3.46]
  Tdc2 (114356729): tyrosine decarboxylase-like [K22329; EC 4.1.1.25]
  114351587: fumarylacetoacetate hydrolase domain-containing protein 2 isoform X1 [K29029; EC 5.3.2.2]

The pathway described above: Metabolic pathways - Ostrinia furnacalis (Asian corn borer)
KEGG pathway ofu01100

## Modules complete in this genome
  Serine biosynthesis, glycerate-3P => serine (M00020)
  GABA (gamma-Aminobutyrate) shunt (M00027)
  C10-C20 isoprenoid biosynthesis, non-plant eukaryotes (M00367)
  Methionine degradation (M00035)
  Pyrimidine degradation, uracil => beta-alanine, thymine => 3-aminoisobutanoate (M00046)
  De novo purine biosynthesis, PRPP + glutamine => IMP (M00048)
  Adenine ribonucleotide biosynthesis, IMP => ADP,ATP (M00049)
  Guanine ribonucleotide biosynthesis, IMP => GDP,GTP (M00050)
  Pyrimidine ribonucleotide biosynthesis, UMP => UDP/UTP,CDP/CTP (M00052)
  Inositol phosphate metabolism, PI=> PIP2 => Ins(1,4,5)P3 => Ins(1,3,4,5)P4 (M00130)
  Inositol phosphate metabolism, Ins(1,3,4,5)P4 => Ins(1,3,4)P3 => myo-inositol (M00131)
  Inositol phosphate metabolism, Ins(1,3,4)P3 => phytate (M00132)
  Polyamine biosynthesis, arginine => ornithine => putrescine (M00134)
  Lysine degradation, lysine => saccharopine => acetoacetyl-CoA (M00032)
  Deoxyribonucleotide biosynthesis, ADP/GDP/CDP/UDP => dATP/dGTP/dCTP/dUTP (M00053)
  Leucine degradation, leucine => acetoacetate + acetyl-CoA (M00036)
  beta-Oxidation, acyl-CoA synthesis (M00086)
  GABA biosynthesis, eukaryotes, putrescine => GABA (M00135)
  C1-unit interconversion, eukaryotes (M00141)
  Glycosaminoglycan biosynthesis, linkage tetrasaccharide (M00057)
  Glycosaminoglycan biosynthesis, heparan sulfate backbone (M00059)
  Cysteine biosynthesis, homocysteine + serine => cysteine (M00338)
  Tyrosine degradation, tyrosine => homogentisate (M00044)
  NADH dehydrogenase (ubiquinone) Fe-S protein/flavoprotein complex, mitochondria (M00143)
  Succinate dehydrogenase (ubiquinone) (M00148)
  Citrate cycle, first carbon oxidation, oxaloacetate => 2-oxoglutarate (M00010)
  Citrate cycle, second carbon oxidation, 2-oxoglutarate => oxaloacetate (M00011)
  Glycolysis, core module involving three-carbon compounds (M00002)
  Gluconeogenesis, oxaloacetate => fructose-6P (M00003)
  Pentose phosphate pathway (Pentose phosphate cycle) (M00004)
  PRPP biosynthesis, ribose-5P => PRPP (M00005)
  Pentose phosphate pathway, oxidative phase, glucose-6P => ribulose-5P (M00006)
  Glycolysis (Embden-Meyerhof pathway), glucose => pyruvate (M00001)
  Glutathione biosynthesis, glutamate => glutathione (M00118)
  Fatty acid elongation in endoplasmic reticulum (M00415)
  Pentose phosphate pathway, non-oxidative phase, fructose-6P => ribose-5P (M00007)
  Citrate cycle (TCA cycle, Krebs cycle) (M00009)
  Malonate semialdehyde pathway, propanoyl-CoA => acetyl-CoA (M00013)
  Glucuronate pathway (uronate pathway) (M00014)
  Proline biosynthesis, glutamate => proline (M00015)
  Coenzyme A biosynthesis, pantothenate => CoA (M00120)
  C5 isoprenoid biosynthesis, mevalonate pathway (M00095)
  Acylglycerol degradation (M00098)
  Sphingosine biosynthesis (M00099)
  Sphingosine degradation (M00100)
  Purine degradation, xanthine => urea (M00546)
  UDP-Glc biosynthesis, Glc => UDP-Glc (M00549)
  Glycine cleavage system (M00621)
  Galactose degradation, Leloir pathway, galactose => alpha-D-glucose-1P (M00632)
  UDP-Gal biosynthesis, Gal => UDP-Gal (M00554)
  N-glycosylation by oligosaccharyltransferase (M00072)
  N-glycan precursor trimming (M00073)
  V-type ATPase, eukaryotes (M00160)
  Fatty acid biosynthesis, initiation (M00082)
  Fatty acid biosynthesis, elongation (M00083)
  Pyruvate oxidation, pyruvate => acetyl-CoA (M00307)
  Fatty acid elongation in mitochondria (M00085)
  beta-Oxidation (M00087)
  Triacylglycerol biosynthesis (M00089)
  Phosphatidylcholine (PC) biosynthesis, choline => PC (M00090)
  Phosphatidylethanolamine (PE) biosynthesis, ethanolamine => PE (M00092)
  Ceramide biosynthesis (M00094)
  beta-Oxidation, peroxisome, VLCFA (M00861)
  Arginine biosynthesis, ornithine => arginine (M00844)
  Glycogen degradation, glycogen => glucose-6P (M00855)
  Lipoic acid biosynthesis, eukaryotes, octanoyl-ACP => dihydrolipoyl-H (M00882)
  Lipoic acid biosynthesis, animals and bacteria, octanoyl-ACP => dihydrolipoyl-H => dihydrolipoyl-E2 (M00883)
  Molybdenum cofactor biosynthesis, GTP => molybdenum cofactor (M00880)
  UDP-GlcNAc biosynthesis, eukaryotes, Fru-6P => UDP-GlcNAc (M00892)
  Pyrimidine deoxyribonucleotide biosynthesis, UDP => dTTP (M00938)
  Proline degradation, proline => glutamate (M00970)
  Proline metabolism (M00972)
  Guanine ribonucleotide degradation, GMP => Urate (M00959)
  Adenine ribonucleotide degradation, AMP => Urate (M00958)
  GDP-L-Fuc biosynthesis, GDP-Man => GDP-L-Fuc (M01016)
  GPI-anchor remodeling (M00983)
  Molting hormone biosynthesis, insects, 2,22,25-trideoxyecdysone => ecdysone => 20-hydroxyecdysone (M01013)
  GDP-Man biosynthesis, Man => GDP-Man (M01015)
  Juvenile hormone biosynthesis, insects, farnesyl-PP => juvenile hormone III (M01047)
  GDP-Man biosynthesis, Fru-6P => GDP-Man (M01000)

## Related pathways
  Glycolysis / Gluconeogenesis; Citrate cycle (TCA cycle); Pentose phosphate pathway; Pentose and glucuronate interconversions; Fructose and mannose metabolism; Galactose metabolism; Ascorbate and aldarate metabolism; Fatty acid biosynthesis; Fatty acid elongation; Fatty acid degradation; Steroid biosynthesis; Ubiquinone and other terpenoid-quinone biosynthesis; Oxidative phosphorylation; Arginine biosynthesis; Purine metabolism; Caffeine metabolism; Pyrimidine metabolism; Alanine, aspartate and glutamate metabolism; Glycine, serine and threonine metabolism; Cysteine and methionine metabolism; Valine, leucine and isoleucine degradation; Valine, leucine and isoleucine biosynthesis; Lysine degradation; Arginine and proline metabolism; Histidine metabolism; Tyrosine metabolism; Phenylalanine metabolism; Tryptophan metabolism; Phenylalanine, tyrosine and tryptophan biosynthesis; beta-Alanine metabolism; Taurine and hypotaurine metabolism; Phosphonate and phosphinate metabolism; Selenocompound metabolism; D-Amino acid metabolism; Glutathione metabolism; Starch and sucrose metabolism; N-Glycan biosynthesis; Other glycan degradation; Mucin type O-glycan biosynthesis; Various types of N-glycan biosynthesis; Other types of O-glycan biosynthesis; Mannose type O-glycan biosynthesis; Amino sugar and nucleotide sugar metabolism; Glycosaminoglycan degradation; Glycosaminoglycan biosynthesis - chondroitin sulfate / dermatan sulfate; Glycosaminoglycan biosynthesis - heparan sulfate / heparin; Biosynthesis of various nucleotide sugars; Glycerolipid metabolism; Inositol phosphate metabolism; Glycosylphosphatidylinositol (GPI)-anchor biosynthesis; Glycerophospholipid metabolism; Ether lipid metabolism; Arachidonic acid metabolism; alpha-Linolenic acid metabolism; Sphingolipid metabolism; Glycosphingolipid biosynthesis - lacto and neolacto series; Glycosphingolipid biosynthesis - globo and isoglobo series; Glycosphingolipid biosynthesis - ganglio series; Pyruvate metabolism; Glyoxylate and dicarboxylate metabolism; Propanoate metabolism; Butanoate metabolism; One carbon pool by folate; Thiamine metabolism; Riboflavin metabolism; Vitamin B6 metabolism; Nicotinate and nicotinamide metabolism; Pantothenate and CoA biosynthesis; Biotin metabolism; Lipoic acid metabolism; Folate biosynthesis; Retinol metabolism; Porphyrin metabolism; Terpenoid backbone biosynthesis; Nitrogen metabolism; Sulfur metabolism; Metabolism of xenobiotics by cytochrome P450; Insect hormone biosynthesis; Drug metabolism - cytochrome P450; Drug metabolism - other enzymes; Biosynthesis of unsaturated fatty acids
